One subsystem of Path2Models BMID000000140597, a genome-scale metabolic model of Treponema pallidum (strain Nichols): 33 reactions and 29 genes.
The model assigns no subsystems; reactions are grouped by the KEGG pathway of their KEGG reaction, so a group may be only a fragment of its pathway. Arrows are two-way because the pipeline did not curate directions.

- UDP + ADP ⇌ ATP + UMP(2-) in the intracellular. ATP:UMP phosphotransferase (EC 2.7.4.14, 2.7.4.22, 2.7.4.25, 2.7.4.4), encoded by TP0099 or TP0342.
- uracil + 5-phosphoribosyl diphosphate ⇌ diphosphate(3-) + UMP(2-) in the intracellular. UMP:diphosphate phospho-alpha-D-ribosyltransferase (EC 2.4.2.9), encoded by TP0448.
- diphosphate(3-) + A 3'-phosphopolynucleotide ⇌ UTP (3-) + A 3'-phosphopolynucleotide in the intracellular. UTP:RNA uridylyltransferase (EC 2.7.7.48, 2.7.7.52, 2.7.7.6), encoded by TP0212 or TP0241 or TP0242 or TP0701.
- UDP + A 3'-phosphopolynucleotide ⇌ A 3'-phosphopolynucleotide + phosphate in the intracellular. polyribonucleotide:phosphate uridylyltransferase (EC 2.7.7.8), encoded by TP0886.
- A 3'-phosphopolynucleotide + CTP(3-) ⇌ diphosphate(3-) + A 3'-phosphopolynucleotide in the intracellular. CTP:RNA cytidylyltransferase (DNA-directed) (EC 2.7.7.48, 2.7.7.6), encoded by TP0212 or TP0241 or TP0242 or TP0701.
- CDP + A 3'-phosphopolynucleotide ⇌ A 3'-phosphopolynucleotide + phosphate in the intracellular. polyribonucleotide:phosphate cytidylyltransferase (EC 2.7.7.8), encoded by TP0886.
- diphosphate(3-) + DNA ⇌ dCTP(3-) + DNA in the intracellular. Deoxycytidine triphosphate:DNA deoxynucleotidyltransferase (DNA-directed) (EC 2.7.7.7), encoded by TP0002 or TP0105 or TP0521 or TP0588 or TP0643 or TP0669 or TP1005.
- H(+) + ATP + dCDP ⇌ dCTP(3-) + ADP in the intracellular. ATP:dCDP phosphotransferase (EC 2.7.4.6), encoded by TP1010.
- diphosphate(3-) + DNA ⇌ dTTP(3-) + DNA in the intracellular. deoxythymidine triphosphate:DNA deoxynucleotidyltransferase (DNA-directed) (EC 2.7.7.7), encoded by TP0002 or TP0105 or TP0521 or TP0588 or TP0643 or TP0669 or TP1005.
- H(+) + dTDP + ATP ⇌ dTTP(3-) + ADP in the intracellular. ATP:dTDP phosphotransferase (EC 2.7.4.6), encoded by TP1010.
- H(+) + diphosphate(3-) + UMP(2-) ⇌ UTP (3-) + H2O in the intracellular. Uridine triphosphate pyrophosphohydrolase (EC 3.1.3.31, 3.1.4.1, 3.6.1.19, 3.6.1.23, 3.6.1.8, 3.6.1.9), encoded by TP0438 or TP0778.
- H(+) + UDP + ATP ⇌ UTP (3-) + ADP in the intracellular. ATP:UDP phosphotransferase (EC 2.7.4.6), encoded by TP1010.
- 2 H(+) + CTP(3-) + ADP + phosphate ⇌ UTP (3-) + NH4(+) + ATP in the intracellular. UTP:ammonia ligase (ADP-forming) (EC 6.3.4.2), encoded by TP0305.
- H(+) + H2O + dCMP(2-) ⇌ NH4(+) + dUMP in the intracellular. dCMP aminohydrolase (EC 3.5.4.12, 3.5.4.14), encoded by TP0274.
- H(+) + (6R)-5,10-methylenetetrahydrofolate + dUMP + NADPH ⇌ dTMP + NADP(+) + (6S)-5,6,7,8-tetrahydrofolate in the intracellular. 5,10-methylenetetrahydrofolate,NADPH:dUMP C-methyltransferase (EC 2.1.1.148), encoded by TP1007.
- dTDP + ADP ⇌ dTMP + ATP in the intracellular. ATP:dTMP phosphotransferase (EC 2.7.4.12, 2.7.4.9), encoded by TP0354.
- H2O + dTMP ⇌ thymidine + phosphate in the intracellular. Thymidylate 5'-phosphohydrolase (EC 3.1.3.35, 3.1.3.5), encoded by TP0104 or TP0419.
- H(+) + thioredoxin disulfide + NADPH ⇌ thioredoxin + NADP(+) in the intracellular. NADPH:oxidized-thioredoxin oxidoreductase (EC 1.6.4.5, 1.8.1.9), encoded by TP0814.
- thioredoxin + UDP ⇌ thioredoxin disulfide + H2O + dUDP in the intracellular. 2'-Deoxyuridine 5'-diphosphate:oxidized-thioredoxin 2'-oxidoreductase (EC 1.17.4.1), encoded by TP0053 or TP1008.
- H(+) + ATP + dUDP ⇌ dUTP(3-) + ADP in the intracellular. ATP:dUDP phosphotransferase (EC 2.7.4.6), encoded by TP1010.
- H2O + dUTP(3-) ⇌ H(+) + diphosphate(3-) + dUMP in the intracellular. dUTP nucleotidohydrolase (EC 3.6.1.19, 3.6.1.23), encoded by TP0438 or TP0778.
- dUDP + ADP ⇌ dUMP + ATP in the intracellular. ATP:dUMP phosphotransferase (EC 2.7.4.14, 2.7.4.22, 2.7.4.25, 2.7.4.4, 2.7.4.9, 2.7.4.-), encoded by TP0354.
- thioredoxin + CDP ⇌ thioredoxin disulfide + H2O + dCDP in the intracellular. 2'-Deoxycytidine diphosphate:oxidized-thioredoxin 2'-oxidoreductase (EC 1.17.4.1), encoded by TP0053 or TP1008.
- dCDP + ADP ⇌ dCMP(2-) + ATP in the intracellular. ATP:dCMP phosphotransferase (EC 2.7.4.14, 2.7.4.25, 2.7.4.-), encoded by TP0342.
- H2O + dCMP(2-) ⇌ 2'-deoxycytidine + phosphate in the intracellular. 2'-Deoxycytidine 5'-monophosphate phosphohydrolase (EC 3.1.3.-, 3.1.3.5), encoded by TP0104 or TP0419.
- H2O + dCDP ⇌ H(+) + dCMP(2-) + phosphate in the intracellular. dCDP nucleotidohydrolase (EC 3.6.1.12, 3.6.1.15, 3.6.1.19, 3.6.1.6, 3.6.1.9), encoded by TP0342.
- 2 H(+) + CTP(3-) + ADP + L-glutamate + phosphate ⇌ UTP (3-) + H2O + ATP + L-glutamine zwitterion in the intracellular. UTP:L-glutamine amido-ligase (ADP-forming) (EC 6.3.4.2), encoded by TP0305.
- H2O + UMP(2-) ⇌ uridine + phosphate in the intracellular. Uridine 5'-monophosphate phosphohydrolase (EC 3.1.3.1, 3.1.3.2, 3.1.3.25, 3.1.3.31, 3.1.3.5, 3.1.4.16), encoded by TP0104 or TP0419.
- uridine + phosphate ⇌ uracil + alpha-D-ribose 1-phosphate(2-) in the intracellular. Uridine:phosphate alpha-D-ribosyltransferase (EC 2.4.2.2, 2.4.2.3), encoded by TP1027.
- 2'-deoxyuridine + phosphate ⇌ uracil + 2-deoxy-alpha-D-ribose 1-phosphate(2-) in the intracellular. deoxyuridine:orthophosphate 2-deoxy-D-ribosyltransferase (EC 2.4.2.1, 2.4.2.2, 2.4.2.23, 2.4.2.4), encoded by TP0734.
- H(+) + CDP + ATP ⇌ CTP(3-) + ADP in the intracellular. ATP:CDP phosphotransferase (EC 2.7.4.3, 2.7.4.6), encoded by TP1010.
- CDP + ADP ⇌ ATP + CMP in the intracellular. ATP:CMP phosphotransferase (EC 2.7.4.14, 2.7.4.25, 2.7.4.3), encoded by TP0342.
- H2O + CMP ⇌ cytidine + phosphate in the intracellular. Cytidine-5'-monophosphate phosphohydrolase (EC 3.1.3.1, 3.1.3.2, 3.1.3.5), encoded by TP0104 or TP0419.

Genes: TP0053, TP1008, TP0099, TP0342, TP1007, TP0886, TP0212, TP0241, TP0242, TP0701, TP1010, TP0305, TP0448, TP0104, TP0419, TP1027, TP0814, TP0002, TP0105, TP0521, TP0588, TP0643, TP0669, TP1005, TP0274, TP0354, TP0734, TP0438, TP0778

Subsystem: Pyrimidine metabolism